Lactobacillus rhamnosus strain ASCC 3016 (Tjmoutinho/Lactobacillus): Inositol phosphate metabolism
Organism: Lacticaseibacillus rhamnosus
6 reactions and 6 genes.
The model file names no subsystems; reactions are grouped by the subsystem or pathway that their identifiers have in BiGG, VMH, KEGG or MetaCyc, so a group may be only a fragment of its pathway.

1. 1D-myo-Inositol 1-phosphate phosphohydrolase (rxn00881_c), EC 3.1.3.25
   H2O + Inositol 1-phosphate => Phosphate + L-Inositol  (cytosol)
   Genes: 47715_._209_._peg_._1963

2. ATP:1D-myo-inositol-1,3,4,6-tetrakisphosphate 5-phosphotransferase (rxn02489_c), EC 2.7.1.140
   ATP + Inositol 1,3,4,6-tetrakisphosphate <=> ADP + Inositol 1,3,4,5,6-pentakisphosphate  (cytosol)
   Genes: 47715_._209_._peg_._1312 or 47715_._209_._peg_._498

3. 1D-myo-Inositol 4-phosphate phosphohydrolase (rxn00882_c), EC 3.1.3.25
   H2O + Inositol 4-phosphate => Phosphate + L-Inositol  (cytosol)
   Genes: 47715_._209_._peg_._1963

4. 2,4,6/3,5-Pentahydroxycyclohexanone hydro-lyase (rxn02007_c), EC 4.2.1.44
   2-Inosose => H2O + DKDI  (cytosol)
   Genes: 47715_._209_._peg_._982

5. 3D-(3,5/4)-Trihydroxycyclohexane-1,2-dione acylhydrolase (decyclizing) (rxn12147_c), EC 3.7.1.-, 3.7.1.22
   H2O + DKDI => H+ + 5-Deoxy glucuronic acid  (cytosol)
   Genes: 47715_._209_._peg_._979

6. 5-Deoxy-glucuranate isomerase (rxn12146_c), EC 5.3.1.-
   5-Deoxy glucuronic acid <=> DKH  (cytosol)
   Genes: 47715_._209_._peg_._977